One subsystem of AGORA2 Streptococcus infantarius subsp infantarius ATCC BAA 102, a genome-scale metabolic model of Streptococcus infantarius subsp infantarius ATCC BAA 102, version 2.01: 78 reactions and 5 genes.

reaction | equation | compartment | EC | gene rule | PMID
3-oxoacyl-[acyl-carrier-protein] synthase (n-C10:0) | H+ + Malonyl-[acyl-carrier protein] + Octanoyl-ACP (n-C8:0ACP) -> 3-Oxodecanoyl-[acyl-carrier protein] + acyl carrier protein + CO2 | cytosol | 2.3.1.41 | 471872.6.peg.125 and 471872.6.peg.130 | -
3-oxoacyl-[acyl-carrier-protein] reductase (n-C10:0) | 3-Oxodecanoyl-[acyl-carrier protein] + H+ + NADPH <-> (R)-3-Hydroxydecanoyl-[acyl-carrier protein] + NADP+ | cytosol | 1.1.1.100 | 471872.6.peg.129 or 471872.6.peg.1648 | -
3-hydroxyacyl-[acyl-carrier-protein] dehydratase (n-C10:0) | (R)-3-Hydroxydecanoyl-[acyl-carrier protein] -> H2O + trans-Dec-2-enoyl-[acyl-carrier protein] | cytosol | 4.2.1.59 | 471872.6.peg.132 | -
10-methyl-undecanoyl-ACPmalonyl-[acyl-carrier-protein] C-acyltransferase (decarboxylating) | 10-methyl-undecanoyl-ACP + H+ + Malonyl-[acyl-carrier protein] -> 12-methyl-3-oxo-tridecanoyl-ACP + acyl carrier protein + CO2 | cytosol | 2.3.1.41 | 471872.6.peg.125 and 471872.6.peg.130 | -
12-methyl-3-oxo-tridecanoyl-ACPNADP+ oxidoreductase | 12-methyl-3-oxo-tridecanoyl-ACP + H+ + NADPH <-> 12-methyl-3-hydroxy-tridecanoyl-ACP + NADP+ | cytosol | 1.1.1.100 | 471872.6.peg.129 or 471872.6.peg.1648 | -
12-methyl-3-hydroxy-tridecanoyl-ACP hydro-lyase | 12-methyl-3-hydroxy-tridecanoyl-ACP -> 12-methyl-trans-tridec-2-enoyl-ACP + H2O | cytosol | 4.2.1.59 | 471872.6.peg.132 | -
10-methyl-dodecanoyl-ACPmalonyl-[acyl-carrier-protein] C-acyltransferase (decarboxylating) | 10-methyl-dodecanoyl-ACP + H+ + Malonyl-[acyl-carrier protein] -> 12-methyl-3-oxo-tetra-decanoyl-ACP + acyl carrier protein + CO2 | cytosol | 2.3.1.41 | 471872.6.peg.125 and 471872.6.peg.130 | -
12-methyl-3-oxo-tetra-decanoyl-ACPNADP+ oxidoreductase | 12-methyl-3-oxo-tetra-decanoyl-ACP + H+ + NADPH <-> 12-methyl-3-hydroxy-tetra-decanoyl-ACP + NADP+ | cytosol | 1.1.1.100 | 471872.6.peg.129 or 471872.6.peg.1648 | -
12-methyl-3-hydroxy-tetra-decanoyl-ACP hydro-lyase | 12-methyl-3-hydroxy-tetra-decanoyl-ACP -> 12-methyl-trans-tetra-dec-2-enoyl-ACP + H2O | cytosol | 4.2.1.59 | 471872.6.peg.132 | -
11-methyl-dodecanoyl-ACPmalonyl-[acyl-carrier-protein] C-acyltransferase (decarboxylating) | 11-methyl-dodecanoyl-ACP + H+ + Malonyl-[acyl-carrier protein] -> 13-methyl-3-oxo-tetra-decanoyl-ACP + acyl carrier protein + CO2 | cytosol | 2.3.1.41 | 471872.6.peg.125 and 471872.6.peg.130 | -
13-methyl-3-oxo-tetra-decanoyl-ACPNADP+ oxidoreductase | 13-methyl-3-oxo-tetra-decanoyl-ACP + H+ + NADPH <-> 13-methyl-3-hydroxy-tetra-decanoyl-ACP + NADP+ | cytosol | 1.1.1.100 | 471872.6.peg.129 or 471872.6.peg.1648 | -
13-methyl-3-hydroxy-tetra-decanoyl-ACP hydro-lyase | 13-methyl-3-hydroxy-tetra-decanoyl-ACP -> 13-methyl-trans-tetra-dec-2-enoyl-ACP + H2O | cytosol | 4.2.1.59 | 471872.6.peg.132 | -
3-oxoacyl-[acyl-carrier-protein] synthase (n-C12:0) | Decanoyl-ACP (n-C10:0ACP) + H+ + Malonyl-[acyl-carrier protein] -> 3-Oxododecanoyl-[acyl-carrier protein] + acyl carrier protein + CO2 | cytosol | 2.3.1.41 | 471872.6.peg.125 and 471872.6.peg.130 | -
3-oxoacyl-[acyl-carrier-protein] reductase (n-C12:0) | 3-Oxododecanoyl-[acyl-carrier protein] + H+ + NADPH <-> (R)-3-Hydroxydodecanoyl-[acyl-carrier protein] + NADP+ | cytosol | 1.1.1.100 | 471872.6.peg.129 or 471872.6.peg.1648 | -
3-hydroxyacyl-[acyl-carrier-protein] dehydratase (n-C12:0) | (R)-3-Hydroxydodecanoyl-[acyl-carrier protein] -> H2O + trans-Dodec-2-enoyl-[acyl-carrier protein] | cytosol | 4.2.1.59 | 471872.6.peg.132 | -
12-methyl-tridecanoyl-ACPmalonyl-[acyl-carrier-protein] C-acyltransferase (decarboxylating) | 12-methyl-tridecanoyl-ACP + H+ + Malonyl-[acyl-carrier protein] -> 14-methyl-3-oxo-pentadecanoyl-ACP + acyl carrier protein + CO2 | cytosol | 2.3.1.41 | 471872.6.peg.125 and 471872.6.peg.130 | -
14-methyl-3-oxo-pentadecanoyl-ACPNADP+ oxidoreductase | 14-methyl-3-oxo-pentadecanoyl-ACP + H+ + NADPH <-> 14-methyl-3-hydroxy-pentadecanoyl-ACP + NADP+ | cytosol | 1.1.1.100 | 471872.6.peg.129 or 471872.6.peg.1648 | -
14-methyl-3-hydroxy-pentadecanoyl-ACP hydro-lyase | 14-methyl-3-hydroxy-pentadecanoyl-ACP -> 14-methyl-trans-pentadec-2-enoyl-ACP + H2O | cytosol | 4.2.1.59 | 471872.6.peg.132 | -
12-methyl-tetra-decanoyl-ACPmalonyl-[acyl-carrier-protein] C-acyltransferase (decarboxylating) | 12-methyl-tetra-decanoyl-ACP + H+ + Malonyl-[acyl-carrier protein] -> 14-methyl-3-oxo-hexa-decanoyl-ACP + acyl carrier protein + CO2 | cytosol | 2.3.1.41 | 471872.6.peg.125 and 471872.6.peg.130 | -
14-methyl-3-oxo-hexa-decanoyl-ACPNADP+ oxidoreductase | 14-methyl-3-oxo-hexa-decanoyl-ACP + H+ + NADPH <-> 14-methyl-3-hydroxy-hexa-decanoyl-ACP + NADP+ | cytosol | 1.1.1.100 | 471872.6.peg.129 or 471872.6.peg.1648 | -
14-methyl-3-hydroxy-hexa-decanoyl-ACP hydro-lyase | 14-methyl-3-hydroxy-hexa-decanoyl-ACP -> 14-methyl-trans-hexa-dec-2-enoyl-ACP + H2O | cytosol | 4.2.1.59 | 471872.6.peg.132 | -
13-methyl-tetra-decanoyl-ACPmalonyl-[acyl-carrier-protein] C-acyltransferase (decarboxylating) | 13-methyl-tetra-decanoyl-ACP + H+ + Malonyl-[acyl-carrier protein] -> 15-methyl-3-oxo-hexa-decanoyl-ACP + acyl carrier protein + CO2 | cytosol | 2.3.1.41 | 471872.6.peg.125 and 471872.6.peg.130 | -
15-methyl-3-oxo-hexa-decanoyl-ACPNADP+ oxidoreductase | 15-methyl-3-oxo-hexa-decanoyl-ACP + H+ + NADPH <-> 15-methyl-3-hydroxy-hexa-decanoyl-ACP + NADP+ | cytosol | 1.1.1.100 | 471872.6.peg.129 or 471872.6.peg.1648 | -
15-methyl-3-hydroxy-hexa-decanoyl-ACP hydro-lyase | 15-methyl-3-hydroxy-hexa-decanoyl-ACP -> 15-methyl-trans-hexa-dec-2-enoyl-ACP + H2O | cytosol | 4.2.1.59 | 471872.6.peg.132 | -
3-oxoacyl-[acyl-carrier-protein] synthase (n-C14:0) | Dodecanoyl-ACP (n-C12:0ACP) + H+ + Malonyl-[acyl-carrier protein] -> 3-Oxotetradecanoyl-[acyl-carrier protein] + acyl carrier protein + CO2 | cytosol | 2.3.1.41 | 471872.6.peg.125 and 471872.6.peg.130 | -
3-oxoacyl-[acyl-carrier-protein] reductase (n-C14:0) | 3-Oxotetradecanoyl-[acyl-carrier protein] + H+ + NADPH <-> (R)-3-Hydroxytetradecanoyl-[acyl-carrier protein] + NADP+ | cytosol | 1.1.1.100 | 471872.6.peg.129 or 471872.6.peg.1648 | -
3-hydroxyacyl-[acyl-carrier-protein] dehydratase (n-C14:0) | (R)-3-Hydroxytetradecanoyl-[acyl-carrier protein] -> H2O + trans-Tetradec-2-enoyl-[acyl-carrier protein] | cytosol | 4.2.1.59 | 471872.6.peg.132 | -
3-oxoacyl-[acyl-carrier-protein] synthase (n-C16:0) | H+ + Malonyl-[acyl-carrier protein] + Myristoyl-ACP (n-C14:0ACP) -> 3-Oxohexadecanoyl-[acyl-carrier protein] + acyl carrier protein + CO2 | cytosol | 2.3.1.41 | 471872.6.peg.125 and 471872.6.peg.130 | -
3-oxoacyl-[acyl-carrier-protein] reductase (n-C16:0) | 3-Oxohexadecanoyl-[acyl-carrier protein] + H+ + NADPH <-> R-3-hydroxypalmitoyl-[acyl-carrier protein] + NADP+ | cytosol | 1.1.1.100 | 471872.6.peg.129 or 471872.6.peg.1648 | -
3-hydroxyacyl-[acyl-carrier-protein] dehydratase (n-C16:0) | R-3-hydroxypalmitoyl-[acyl-carrier protein] -> H2O + trans-Hexadec-2-enoyl-[acyl-carrier protein] | cytosol | 4.2.1.59 | 471872.6.peg.132 | -
3-oxoacyl-[acyl-carrier-protein] synthase (n-C18:0) | H+ + Malonyl-[acyl-carrier protein] + Palmitoyl-ACP (n-C16:0ACP) -> 3-Oxooctadecanoyl-[acyl-carrier protein] + acyl carrier protein + CO2 | cytosol | 2.3.1.41 | 471872.6.peg.125 and 471872.6.peg.130 | -
3-oxoacyl-[acyl-carrier-protein] reductase (n-C18:0) | 3-Oxooctadecanoyl-[acyl-carrier protein] + H+ + NADPH <-> (R)-3-Hydroxyoctadecanoyl-[acyl-carrier protein] + NADP+ | cytosol | 1.1.1.100 | 471872.6.peg.129 or 471872.6.peg.1648 | -
3-hydroxyacyl-[acyl-carrier-protein] dehydratase (n-C18:0) | (R)-3-Hydroxyoctadecanoyl-[acyl-carrier protein] -> H2O + trans-octadec-2-enoyl-[acyl-carrier protein] | cytosol | 4.2.1.59 | 471872.6.peg.132 | -
2-methylpropionyl-ACPmalonyl-[acyl-carrier-protein] C-acyltransferase (decarboxylating) | 2-methylpropionyl-ACP,isobutyryl-ACP + H+ + Malonyl-[acyl-carrier protein] -> 4-methyl-3-oxo-pentanoyl-ACP + acyl carrier protein + CO2 | cytosol | 2.3.1.41 | 471872.6.peg.125 and 471872.6.peg.130 | -
4-methyl-3-oxo-pentanoyl-ACPNADP+ oxidoreductase | 4-methyl-3-oxo-pentanoyl-ACP + H+ + NADPH <-> 4-methyl-3-hydroxy-pentanoyl-ACP + NADP+ | cytosol | 1.1.1.100 | 471872.6.peg.129 or 471872.6.peg.1648 | -
4-methyl-3-hydroxy-pentanoyl-ACP hydro-lyase | 4-methyl-3-hydroxy-pentanoyl-ACP -> 4-methyl-trans-pent-2-enoyl-ACP + H2O | cytosol | 4.2.1.59 | 471872.6.peg.132 | -
3-methylbutanoyl-ACPmalonyl-[acyl-carrier-protein] C-acyltransferase (decarboxylating) | 3-methylbutanoyl-ACP,isovaleryl-ACP + H+ + Malonyl-[acyl-carrier protein] -> 5-methyl-3-oxo-hexanoyl-ACP + acyl carrier protein + CO2 | cytosol | 2.3.1.41 | 471872.6.peg.125 and 471872.6.peg.130 | -
5-methyl-3-oxo-hexanoyl-ACPNADP+ oxidoreductase | 5-methyl-3-oxo-hexanoyl-ACP + H+ + NADPH <-> 5-methyl-3-hydroxy-hexanoyl-ACP + NADP+ | cytosol | 1.1.1.100 | 471872.6.peg.129 or 471872.6.peg.1648 | -
5-methyl-3-hydroxy-hexanoyl-ACP hydro-lyase | 5-methyl-3-hydroxy-hexanoyl-ACP -> 5-methyl-trans-hex-2-enoyl-ACP + H2O | cytosol | 4.2.1.59 | 471872.6.peg.132 | -
4-methyl-3-oxo-hexanoyl-ACPmalonyl-[acyl-carrier-protein] C-acyltransferase (decarboxylating) | 2-methylbutanoyl-ACP,2-methylbutyryl-ACP + H+ + Malonyl-[acyl-carrier protein] -> 4-methyl-3-oxo-hexanoyl-ACP + acyl carrier protein + CO2 | cytosol | 2.3.1.41 | 471872.6.peg.125 and 471872.6.peg.130 | -
4-methyl-3-oxo-hexanoyl-ACPNADP+ oxidoreductase | 4-methyl-3-oxo-hexanoyl-ACP + H+ + NADPH <-> 4-methyl-3-hydroxy-hexanoyl-ACP + NADP+ | cytosol | 1.1.1.100 | 471872.6.peg.129 or 471872.6.peg.1648 | -
4-methyl-3-hydroxy-hexanoyl-ACP hydro-lyase | 4-methyl-3-hydroxy-hexanoyl-ACP -> 4-methyl-trans-hex-2-enoyl-ACP + H2O | cytosol | 4.2.1.59 | 471872.6.peg.132 | -
4-methyl-pentanoyl-ACPmalonyl-[acyl-carrier-protein] C-acyltransferase (decarboxylating) | 4-methyl-pentanoyl-ACP + H+ + Malonyl-[acyl-carrier protein] -> 6-methyl-3-oxo-heptanoyl-ACP + acyl carrier protein + CO2 | cytosol | 2.3.1.41 | 471872.6.peg.125 and 471872.6.peg.130 | -
6-methyl-3-oxo-heptanoyl-ACPNADP+ oxidoreductase | 6-methyl-3-oxo-heptanoyl-ACP + H+ + NADPH <-> 6-methyl-3-hydroxy-heptanoyl-ACP + NADP+ | cytosol | 1.1.1.100 | 471872.6.peg.129 or 471872.6.peg.1648 | -
6-methyl-3-hydroxy-heptanoyl-ACP hydro-lyase | 6-methyl-3-hydroxy-heptanoyl-ACP -> 6-methyl-trans-hept-2-enoyl-ACP + H2O | cytosol | 4.2.1.59 | 471872.6.peg.132 | -
4-methyl-hexanoyl-ACPmalonyl-[acyl-carrier-protein] C-acyltransferase (decarboxylating) | 4-methyl-hexanoyl-ACP + H+ + Malonyl-[acyl-carrier protein] -> 6-methyl-3-oxo-octanoyl-ACP + acyl carrier protein + CO2 | cytosol | 2.3.1.41 | 471872.6.peg.125 and 471872.6.peg.130 | -
6-methyl-3-oxo-octanoyl-ACPNADP+ oxidoreductase | 6-methyl-3-oxo-octanoyl-ACP + H+ + NADPH <-> 6-methyl-3-hydroxy-octanoyl-ACP + NADP+ | cytosol | 1.1.1.100 | 471872.6.peg.129 or 471872.6.peg.1648 | -
6-methyl-3-hydroxy-octanoyl-ACP hydro-lyase | 6-methyl-3-hydroxy-octanoyl-ACP -> 6-methyl-trans-oct-2-enoyl-ACP + H2O | cytosol | 4.2.1.59 | 471872.6.peg.132 | -
5-methyl-hexanoyl-ACPmalonyl-[acyl-carrier-protein] C-acyltransferase (decarboxylating) | 5-methyl-hexanoyl-ACP + H+ + Malonyl-[acyl-carrier protein] -> 7-methyl-3-oxo-octanoyl-ACP + acyl carrier protein + CO2 | cytosol | 2.3.1.41 | 471872.6.peg.125 and 471872.6.peg.130 | -
7-methyl-3-oxo-octanoyl-ACPNADP+ oxidoreductase | 7-methyl-3-oxo-octanoyl-ACP + H+ + NADPH <-> 7-methyl-3-hydroxy-octanoyl-ACP + NADP+ | cytosol | 1.1.1.100 | 471872.6.peg.129 or 471872.6.peg.1648 | -
7-methyl-3-hydroxy-octanoyl-ACP hydro-lyase | 7-methyl-3-hydroxy-octanoyl-ACP -> 7-methyl-trans-oct-2-enoyl-ACP + H2O | cytosol | 4.2.1.59 | 471872.6.peg.132 | -
3-oxoacyl-[acyl-carrier-protein] synthase (n-C6:0) | Butyryl-ACP (n-C4:0ACP) + H+ + Malonyl-[acyl-carrier protein] -> 3-Oxohexanoyl-[acyl-carrier protein] + acyl carrier protein + CO2 | cytosol | 2.3.1.41 | 471872.6.peg.125 and 471872.6.peg.130 | -
3-oxoacyl-[acyl-carrier-protein] reductase (n-C6:0) | 3-Oxohexanoyl-[acyl-carrier protein] + H+ + NADPH <-> (R)-3-Hydroxyhexanoyl-[acyl-carrier protein] + NADP+ | cytosol | 1.1.1.100 | 471872.6.peg.129 or 471872.6.peg.1648 | -
3-hydroxyacyl-[acyl-carrier-protein] dehydratase (n-C6:0) | (R)-3-Hydroxyhexanoyl-[acyl-carrier protein] -> H2O + trans-Hex-2-enoyl-[acyl-carrier protein] | cytosol | 4.2.1.59 | 471872.6.peg.132 | -
6-methyl-heptanoyl-ACPmalonyl-[acyl-carrier-protein] C-acyltransferase (decarboxylating) | 6-methyl-heptanoyl-ACP + H+ + Malonyl-[acyl-carrier protein] -> 8-methyl-3-oxo-nonanoyl-ACP + acyl carrier protein + CO2 | cytosol | 2.3.1.41 | 471872.6.peg.125 and 471872.6.peg.130 | -
8-methyl-3-oxo-nonanoyl-ACPNADP+ oxidoreductase | 8-methyl-3-oxo-nonanoyl-ACP + H+ + NADPH <-> 8-methyl-3-hydroxy-nonanoyl-ACP + NADP+ | cytosol | 1.1.1.100 | 471872.6.peg.129 or 471872.6.peg.1648 | -
8-methyl-3-hydroxy-nonanoyl-ACP hydro-lyase | 8-methyl-3-hydroxy-nonanoyl-ACP -> 8-methyl-trans-non-2-enoyl-ACP + H2O | cytosol | 4.2.1.59 | 471872.6.peg.132 | -
6-methyl-octanoyl-ACPmalonyl-[acyl-carrier-protein] C-acyltransferase (decarboxylating) | 6-methyl-octanoyl-ACP + H+ + Malonyl-[acyl-carrier protein] -> 8-methyl-3-oxo-decanoyl-ACP + acyl carrier protein + CO2 | cytosol | 2.3.1.41 | 471872.6.peg.125 and 471872.6.peg.130 | -
8-methyl-3-oxo-decanoyl-ACPNADP+ oxidoreductase | 8-methyl-3-oxo-decanoyl-ACP + H+ + NADPH <-> 8-methyl-3-hydroxy-decanoyl-ACP + NADP+ | cytosol | 1.1.1.100 | 471872.6.peg.129 or 471872.6.peg.1648 | -
8-methyl-3-hydroxy-decanoyl-ACP hydro-lyase | 8-methyl-3-hydroxy-decanoyl-ACP -> 8-methyl-trans-dec-2-enoyl-ACP + H2O | cytosol | 4.2.1.59 | 471872.6.peg.132 | -
7-methyl-octanoyl-ACPmalonyl-[acyl-carrier-protein] C-acyltransferase (decarboxylating) | 7-methyl-octanoyl-ACP + H+ + Malonyl-[acyl-carrier protein] -> 9-methyl-3-oxo-decanoyl-ACP + acyl carrier protein + CO2 | cytosol | 2.3.1.41 | 471872.6.peg.125 and 471872.6.peg.130 | -
9-methyl-3-oxo-decanoyl-ACPNADP+ oxidoreductase | 9-methyl-3-oxo-decanoyl-ACP + H+ + NADPH <-> 9-methyl-3-hydroxy-decanoyl-ACP + NADP+ | cytosol | 1.1.1.100 | 471872.6.peg.129 or 471872.6.peg.1648 | -
9-methyl-3-hydroxy-decanoyl-ACP hydro-lyase | 9-methyl-3-hydroxy-decanoyl-ACP -> 9-methyl-trans-dec-2-enoyl-ACP + H2O | cytosol | 4.2.1.59 | 471872.6.peg.132 | -
3-oxoacyl-[acyl-carrier-protein] synthase (n-C8:0) | H+ + Hexanoyl-ACP (n-C6:0ACP) + Malonyl-[acyl-carrier protein] -> 3-Oxooctanoyl-[acyl-carrier protein] + acyl carrier protein + CO2 | cytosol | 2.3.1.41 | 471872.6.peg.125 and 471872.6.peg.130 | -
3-oxoacyl-[acyl-carrier-protein] reductase (n-C8:0) | 3-Oxooctanoyl-[acyl-carrier protein] + H+ + NADPH <-> (R)-3-Hydroxyoctanoyl-[acyl-carrier protein] + NADP+ | cytosol | 1.1.1.100 | 471872.6.peg.129 or 471872.6.peg.1648 | -
3-hydroxyacyl-[acyl-carrier-protein] dehydratase (n-C8:0) | (R)-3-Hydroxyoctanoyl-[acyl-carrier protein] -> H2O + trans-Oct-2-enoyl-[acyl-carrier protein] | cytosol | 4.2.1.59 | 471872.6.peg.132 | -
8-methyl-decanoyl-ACPmalonyl-[acyl-carrier-protein] C-acyltransferase (decarboxylating) | 8-methyl-decanoyl-ACP + H+ + Malonyl-[acyl-carrier protein] -> 10-methyl-3-oxo-dodecanoyl-ACP + acyl carrier protein + CO2 | cytosol | 2.3.1.41 | 471872.6.peg.125 and 471872.6.peg.130 | -
10-methyl-3-oxo-dodecanoyl-ACPNADP+ oxidoreductase | 10-methyl-3-oxo-dodecanoyl-ACP + H+ + NADPH <-> 10-methyl-3-hydroxy-dodecanoyl-ACP + NADP+ | cytosol | 1.1.1.100 | 471872.6.peg.129 or 471872.6.peg.1648 | -
10-methyl-3-hydroxy-dodecanoyl-ACP hydro-lyase | 10-methyl-3-hydroxy-dodecanoyl-ACP -> 10-methyl-trans-dodec-2-enoyl-ACP + H2O | cytosol | 4.2.1.59 | 471872.6.peg.132 | -
8-methyl-nonanoyl-ACPmalonyl-[acyl-carrier-protein] C-acyltransferase (decarboxylating) | 8-methyl-nonanoyl-ACP + H+ + Malonyl-[acyl-carrier protein] -> 10-methyl-3-oxo-undecanoyl-ACP + acyl carrier protein + CO2 | cytosol | 2.3.1.41 | 471872.6.peg.125 and 471872.6.peg.130 | -
10-methyl-3-oxo-undecanoyl-ACPNADP+ oxidoreductase | 10-methyl-3-oxo-undecanoyl-ACP + H+ + NADPH <-> 10-methyl-3-hydroxy-undecanoyl-ACP + NADP+ | cytosol | 1.1.1.100 | 471872.6.peg.129 or 471872.6.peg.1648 | -
10-methyl-3-hydroxy-undecanoyl-ACP hydro-lyase | 10-methyl-3-hydroxy-undecanoyl-ACP -> 10-methyl-trans-undec-2-enoyl-ACP + H2O | cytosol | 4.2.1.59 | 471872.6.peg.132 | -
9-methyl-decanoyl-ACPmalonyl-[acyl-carrier-protein] C-acyltransferase (decarboxylating) | 9-methyl-decanoyl-ACP + H+ + Malonyl-[acyl-carrier protein] -> 11-methyl-3-oxo-dodecanoyl-ACP + acyl carrier protein + CO2 | cytosol | 2.3.1.41 | 471872.6.peg.125 and 471872.6.peg.130 | -
11-methyl-3-oxo-dodecanoyl-ACPNADP+ oxidoreductase | 11-methyl-3-oxo-dodecanoyl-ACP + H+ + NADPH <-> 11-methyl-3-hydroxy-dodecanoyl-ACP + NADP+ | cytosol | 1.1.1.100 | 471872.6.peg.129 or 471872.6.peg.1648 | -
11-methyl-3-hydroxy-dodecanoyl-ACP hydro-lyase | 11-methyl-3-hydroxy-dodecanoyl-ACP -> 11-methyl-trans-dodec-2-enoyl-ACP + H2O | cytosol | 4.2.1.59 | 471872.6.peg.132 | -
beta-ketoacyl-ACP synthase | Acetyl-ACP + H+ + Malonyl-[acyl-carrier protein] -> acyl carrier protein + Acetoacetyl-ACP + CO2 | cytosol | 2.3.1.41 | 471872.6.peg.125 and 471872.6.peg.130 | -
3-oxoacyl-[acyl-carrier-protein] reductase (n-C4:0) | Acetoacetyl-ACP + H+ + NADPH <-> (3R)-3-Hydroxyacyl-[acyl-carrier protein] + NADP+ | cytosol | 1.1.1.100 | 471872.6.peg.129 or 471872.6.peg.1648 | -
3-hydroxyacyl-[acyl-carrier-protein] dehydratase (n-C4:0) | (3R)-3-Hydroxyacyl-[acyl-carrier protein] -> But-2-enoyl-[acyl-carrier protein] + H2O | cytosol | 4.2.1.59 | 471872.6.peg.132 | -

Genes: 471872.6.peg.132, 471872.6.peg.129, 471872.6.peg.1648, 471872.6.peg.125, 471872.6.peg.130

Subsystem: Fatty acid synthesis